One subsystem of blankName (saracardoso/Metabolic_Models), a genome-scale metabolic model of Homo sapiens: 27 reactions and 12 genes.

1. MAR04160, EC 3.5.4.16
   GTP + H2O → 6-[(1S,2R)-1,2-dihydroxy-3-triphosphooxypropyl]-7,8-dihydropterin + formate + H+  (cytosol)
   Genes: GCH1
   Evidence: PMID 10727395 Closed in the default model.

2. MAR04163, EC 4.2.3.12
   6-[(1S,2R)-1,2-dihydroxy-3-triphosphooxypropyl]-7,8-dihydropterin → 6-pyruvoyltetrahydropterin + triphosphate  (cytosol)
   Genes: PTS
   Evidence: PMID 7493990 Closed in the default model.

3. MAR04165, EC 1.1.1.153
   6-pyruvoyltetrahydropterin + 2 H+ + 2 NADPH → 2 NADP+ + tetrahydrobiopterin  (cytosol)
   Genes: SPR Closed in the default model.

4. MAR04523, EC 1.5.1.34
   dihydrobiopterin + H+ + NADPH ⇌ NADP+ + tetrahydrobiopterin  (cytosol)
   Genes: QDPR
   Evidence: PMID 7317032

5. L-Tryptophan, Tetrahydrobiopterin:Oxygen Oxidoreductase (5-Hydroxylating), EC 1.14.16.4
   O2 + tetrahydrobiopterin + tryptophan → 5-hydroxy-L-tryptophan + dihydrobiopterin + H2O  (cytosol)
   Genes: TPH1 or TPH2

6. MAR08740
   5-methyl-THF + dihydrobiopterin → 5,10-methylene-THF + H+ + tetrahydrobiopterin  (cytosol)

7. MAR04166, EC 1.1.1.153, 1.1.1.220
   6-pyruvoyltetrahydropterin + H+ + NADPH → 6-lactoyl-5,6,7,8-tetrahydropterin + NADP+  (cytosol)
   Genes: SPR
   Evidence: PMID 1883349, 2511841 Closed in the default model.

8. MAR04167, EC 1.1.1.153
   6-lactoyl-5,6,7,8-tetrahydropterin + H+ + NADPH → NADP+ + tetrahydrobiopterin  (cytosol)
   Genes: SPR
   Evidence: PMID 1883349 Closed in the default model.

9. MAR04816, EC 3.1.3.1
   6-[(1S,2R)-1,2-dihydroxy-3-triphosphooxypropyl]-7,8-dihydropterin + 3 H2O → dihydroneopterin + 2 H+ + 3 Pi  (cytosol)
   Genes: ALPL or ALPP or ALPG or ALPI
   Evidence: PMID 1730777 Closed in the default model.

10. MAR04833, EC 3.5.4.16
   2,5-diaminopyrimidine nucleoside triphosphate + formate + H+ → formamidopyrimidine nucleoside triphosphate + H2O  (cytosol)
   Genes: GCH1
   Evidence: PMID 10727395 Closed in the default model.

11. MAR04162, EC 3.5.4.16
   GTP + H2O → 6-[(1S,2R)-1,2-dihydroxy-3-triphosphooxypropyl]-7,8-dihydropterin + formate + H+  (nucleus)
   Genes: GCH1
   Evidence: PMID 10727395 Closed in the default model.

12. MAR08738, EC 4.2.3.12
   6-[(1S,2R)-1,2-dihydroxy-3-triphosphooxypropyl]-7,8-dihydropterin → 6-pyruvoyltetrahydropterin + triphosphate  (nucleus)
   Genes: PTS Closed in the default model.

13. MAR08739, EC 1.1.1.153
   6-pyruvoyltetrahydropterin + 2 H+ + 2 NADPH → 2 NADP+ + tetrahydrobiopterin  (nucleus)
   Genes: SPR Closed in the default model.

14. MAR04834, EC 3.5.4.16
   2,5-diaminopyrimidine nucleoside triphosphate + formate + H+ → formamidopyrimidine nucleoside triphosphate + H2O  (nucleus)
   Genes: GCH1
   Evidence: PMID 10727395 Closed in the default model.

15. MAR04169, EC 3.5.4.16
   GTP + H2O → formamidopyrimidine nucleoside triphosphate  (cytosol)
   Genes: GCH1
   Evidence: PMID 10727395 Closed in the default model.

16. MAR04170, EC 3.5.4.16
   GTP + H2O → formamidopyrimidine nucleoside triphosphate  (nucleus)
   Genes: GCH1
   Evidence: PMID 10727395 Closed in the default model.

17. MAR04539, EC 4.2.1.96
   4alpha-hydroxytetrahydrobiopterin → H2O + O2-4a-cyclic-tetrahydrobiopterin  (cytosol)
   Genes: PCBD2 or PCBD1
   Evidence: PMID 10727395, 8921004, 10727395, 10727395, 10727395 Closed in the default model.

18. MAR04541, EC 4.2.1.96
   O2-4a-cyclic-tetrahydrobiopterin → quinonoid dihydrobiopterin  (cytosol)
   Genes: PCBD2 or PCBD1 Closed in the default model.

19. MAR04543, EC 4.2.1.96
   4alpha-hydroxytetrahydrobiopterin ⇌ H2O + quinonoid dihydrobiopterin  (cytosol)
   Genes: PCBD2 or PCBD1
   Evidence: PMID 1988938, 1355046, 10727395

20. MAR04540, EC 4.2.1.96
   4alpha-hydroxytetrahydrobiopterin → H2O + O2-4a-cyclic-tetrahydrobiopterin  (nucleus)
   Genes: PCBD2 or PCBD1
   Evidence: PMID 10727395, 8921004, 10727395, 10727395, 10727395 Closed in the default model.

21. MAR04542, EC 4.2.1.96
   O2-4a-cyclic-tetrahydrobiopterin → quinonoid dihydrobiopterin  (nucleus)
   Genes: PCBD2 or PCBD1
   Evidence: PMID 8921004 Closed in the default model.

22. MAR04544, EC 4.2.1.96
   4alpha-hydroxytetrahydrobiopterin → H2O + quinonoid dihydrobiopterin  (nucleus)
   Genes: PCBD2 or PCBD1
   Evidence: PMID 1988938, 1355046, 10727395 Closed in the default model.

23. MAR04817, EC 3.5.4.16
   2,5-diamino-6-(5-triphosphoryl-3,4-trihydroxy-2-oxopentyl)-amino-4-oxopyrimidine → 6-[(1S,2R)-1,2-dihydroxy-3-triphosphooxypropyl]-7,8-dihydropterin + H2O  (cytosol)
   Genes: GCH1
   Evidence: PMID 10727395 Closed in the default model.

24. MAR04818, EC 3.5.4.16
   2,5-diamino-6-(5-triphosphoryl-3,4-trihydroxy-2-oxopentyl)-amino-4-oxopyrimidine → 6-[(1S,2R)-1,2-dihydroxy-3-triphosphooxypropyl]-7,8-dihydropterin + H2O  (nucleus)
   Genes: GCH1
   Evidence: PMID 10727395 Closed in the default model.

25. MAR04835, EC 3.5.4.16
   2,5-diamino-6-(5-triphosphoryl-3,4-trihydroxy-2-oxopentyl)-amino-4-oxopyrimidine → 2,5-diaminopyrimidine nucleoside triphosphate  (cytosol)
   Genes: GCH1
   Evidence: PMID 10727395 Closed in the default model.

26. MAR04836, EC 3.5.4.16
   2,5-diamino-6-(5-triphosphoryl-3,4-trihydroxy-2-oxopentyl)-amino-4-oxopyrimidine → 2,5-diaminopyrimidine nucleoside triphosphate  (nucleus)
   Genes: GCH1
   Evidence: PMID 10727395 Closed in the default model.

27. MAR08538, EC 4.2.1.96
   4alpha-hydroxytetrahydrobiopterin → dihydrobiopterin + H2O  (cytosol)
   Genes: PCBD2 or PCBD1 Closed in the default model.

Subsystem: Biopterin metabolism